# Arginine and proline metabolism - Burkholderia sp. PAMC 26561
KEGG pathway bum00330
Organism: Burkholderia sp. PAMC 26561 (Prokaryotes > Bacteria > Betaproteobacteria > Burkholderia)
Derived from the reference map by orthology, which does not show that the pathway is active here.
Class: Metabolism > Amino acid metabolism

## Arginine succinyltransferase pathway, arginine => glutamate (module M00879, complete in this genome)
1) L-Arginine => N2-Succinyl-L-arginine. Succinyl-CoA + L-Arginine <=> CoA + N2-Succinyl-L-arginine (R00832, EC 2.3.1.109). Catalysed by arginine N-succinyltransferase: AXG89_15235, AXG89_15240.
2) N2-Succinyl-L-arginine => N2-Succinyl-L-ornithine. N2-Succinyl-L-arginine + 2 H2O <=> N2-Succinyl-L-ornithine + CO2 + 2 Ammonia (R04189, EC 3.5.3.23). Catalysed by succinylarginine dihydrolase: AXG89_15225.
3) N2-Succinyl-L-ornithine => N-Succinyl-L-glutamate 5-semialdehyde. N2-Succinyl-L-ornithine + 2-Oxoglutarate <=> N-Succinyl-L-glutamate 5-semialdehyde + L-Glutamate (R04217, EC 2.6.1.81). Catalysed by succinylornithine aminotransferase: AXG89_15245.
4) N-Succinyl-L-glutamate 5-semialdehyde => N-Succinyl-L-glutamate. N-Succinyl-L-glutamate 5-semialdehyde + NAD+ + H2O <=> N-Succinyl-L-glutamate + NADH + H+ (R05049, EC 1.2.1.71). Catalysed by succinylglutamic semialdehyde dehydrogenase: astD (AXG89_15230).
5) N-Succinyl-L-glutamate => L-Glutamate. N-Succinyl-L-glutamate + H2O <=> L-Glutamate + Succinate (R00411, EC 3.5.1.96). Catalysed by succinylglutamate desuccinylase: AXG89_15220.

## Proline biosynthesis, glutamate => proline (module M00015, complete in this genome)
1) L-Glutamate => L-Glutamyl 5-phosphate. ATP + L-Glutamate <=> ADP + L-Glutamyl 5-phosphate (R00239, EC 2.7.2.11). Catalysed by glutamate 5-kinase: AXG89_03315.
2) L-Glutamyl 5-phosphate => L-Glutamate 5-semialdehyde. L-Glutamate 5-semialdehyde + Orthophosphate + NADP+ <=> L-Glutamyl 5-phosphate + NADPH + H+ (R03313, EC 1.2.1.41). Catalysed by glutamate-5-semialdehyde dehydrogenase: AXG89_08515.
3) L-Glutamate 5-semialdehyde <=> (S)-1-Pyrroline-5-carboxylate. L-Glutamate 5-semialdehyde <=> (S)-1-Pyrroline-5-carboxylate + H2O (R03314). Non-enzymatic.
4) (S)-1-Pyrroline-5-carboxylate <=> L-Proline. L-Proline + NADP+ <=> (S)-1-Pyrroline-5-carboxylate + NADPH + H+ (R01251, EC 1.5.1.2). Catalysed by pyrroline-5-carboxylate reductase: AXG89_08270.

## Proline degradation, proline => glutamate (module M00970, complete in this genome)
1) L-Proline => (S)-1-Pyrroline-5-carboxylate. L-Proline + Quinone <=> (S)-1-Pyrroline-5-carboxylate + Hydroquinone (R01253, EC 1.5.5.2). Catalysed by RHH-type transcriptional regulator, proline utilization regulon repressor / proline dehydrogenase / delta 1-pyrroline-5-carboxylate dehydrogenase: putA (AXG89_05500).
2) (S)-1-Pyrroline-5-carboxylate <=> L-Glutamate 5-semialdehyde. L-Glutamate 5-semialdehyde <=> (S)-1-Pyrroline-5-carboxylate + H2O (R03314). Non-enzymatic.
3) L-Glutamate 5-semialdehyde => L-Glutamate. L-Glutamate 5-semialdehyde + NADP+ + H2O <=> L-Glutamate + NADPH + H+ (R13148, EC 1.2.1.88). Catalysed by RHH-type transcriptional regulator, proline utilization regulon repressor / proline dehydrogenase / delta 1-pyrroline-5-carboxylate dehydrogenase: putA.

## Polyamine biosynthesis, arginine => agmatine => putrescine => spermidine (module M00133, partly present)
1) L-Arginine => Agmatine. L-Arginine <=> Agmatine + CO2 (R00566, EC 4.1.1.19). Catalysed by arginine decarboxylase: AXG89_09790.
2) Agmatine => Putrescine. Agmatine + H2O <=> Putrescine + Urea (R01157, EC 3.5.3.11). Catalysed by agmatinase: AXG89_36615.
3) New starting compound: S-Adenosyl-L-methionine => S-Adenosylmethioninamine. Reaction R00178. No gene is listed for this step.
4) S-Adenosylmethioninamine + Putrescine => Spermidine. Reaction R01920. No gene is listed for this step.

## Further reactions
  N4-Acetylaminobutanal => 4-Acetamidobutanoate. N4-Acetylaminobutanal + NAD+ + H2O <=> 4-Acetamidobutanoate + NADH + H+ (R05050, EC 1.2.1.3). Catalysed by aldehyde dehydrogenase (NAD+): AXG89_01675, AXG89_07540, AXG89_17665, AXG89_35590, AXG89_39525, AXG89_39610.
  gamma-L-Glutamylputrescine => gamma-Glutamyl-gamma-aminobutyraldehyde. gamma-L-Glutamylputrescine + H2O + Oxygen <=> gamma-Glutamyl-gamma-aminobutyraldehyde + Ammonia + Hydrogen peroxide (R07415, EC 1.4.3.-). Catalysed by gamma-glutamylputrescine oxidase: AXG89_39595.
  (S)-1-Pyrroline-5-carboxylate <=> L-Proline. L-Proline + NAD+ <=> (S)-1-Pyrroline-5-carboxylate + NADH + H+ (R01248, EC 1.5.1.2). Catalysed by pyrroline-5-carboxylate reductase: AXG89_08270.
  4-Guanidinobutanamide => 4-Guanidinobutanoate. 4-Guanidinobutanamide + H2O <=> 4-Guanidinobutanoate + Ammonia (R03180, EC 3.5.1.4). Catalysed by amidase: AXG89_06360, AXG89_16560, AXG89_29915, AXG89_31875, AXG89_37850.
  4-Guanidinobutanoate <=> 4-Aminobutanoate. 4-Guanidinobutanoate + H2O <=> 4-Aminobutanoate + Urea (R01990, EC 3.5.3.7). Catalysed by guanidinobutyrase: AXG89_17915.
  Octopine => L-Arginine. Octopine + H2O + Acceptor <=> L-Arginine + Pyruvate + Reduced acceptor (R12707). Catalysed by octopine oxidase subunit A: AXG89_36170; octopine oxidase subunit B: AXG89_36160.
  L-Arginine => 5-Guanidino-2-oxopentanoate. L-Arginine + Pyruvate <=> 5-Guanidino-2-oxopentanoate + L-Alanine (R08197, EC 2.6.1.84). Catalysed by arginine:pyruvate transaminase: AXG89_35180.
  4-Aminobutyraldehyde => 4-Aminobutanoate. 4-Aminobutyraldehyde + NADP+ + H2O <=> 4-Aminobutanoate + NADPH + H+ (R01986, EC 1.2.1.3). Catalysed by aldehyde dehydrogenase (NAD+): AXG89_01675, AXG89_07540, AXG89_17665, AXG89_35590, AXG89_39525, AXG89_39610.
  4-Aminobutyraldehyde => 4-Aminobutanoate. 4-Aminobutyraldehyde + NAD+ + H2O <=> 4-Aminobutanoate + NADH + H+ (R02549, EC 1.2.1.3). Catalysed by aldehyde dehydrogenase (NAD+): AXG89_01675, AXG89_07540, AXG89_17665, AXG89_35590, AXG89_39525, AXG89_39610.
  Putrescine => N-Acetylputrescine. Acetyl-CoA + Putrescine <=> CoA + N-Acetylputrescine (R01154, EC 2.3.1.57). Catalysed by diamine N-acetyltransferase: AXG89_36280.
  Creatinine => N-Methylhydantoin. Creatinine + H2O <=> N-Methylhydantoin + Ammonia (R02922, EC 3.5.4.21). Catalysed by cytosine/creatinine deaminase: AXG89_11275.
  L-Glutamate 5-semialdehyde => L-Glutamate. L-Glutamate 5-semialdehyde + NAD+ + H2O <=> L-Glutamate + NADH + H+ (R00245, EC 1.2.1.88). Catalysed by RHH-type transcriptional regulator, proline utilization regulon repressor / proline dehydrogenase / delta 1-pyrroline-5-carboxylate dehydrogenase: putA.
  (S)-1-Pyrroline-5-carboxylate => L-Glutamate. (S)-1-Pyrroline-5-carboxylate + NAD+ + 2 H2O <=> L-Glutamate + NADH + H+ (R00707, EC 1.2.1.88). Catalysed by RHH-type transcriptional regulator, proline utilization regulon repressor / proline dehydrogenase / delta 1-pyrroline-5-carboxylate dehydrogenase: putA.
  L-1-Pyrroline-3-hydroxy-5-carboxylate => Hydroxyproline. Hydroxyproline + NAD+ <=> L-1-Pyrroline-3-hydroxy-5-carboxylate + NADH + H+ (R03291, EC 1.5.1.2). Catalysed by pyrroline-5-carboxylate reductase: AXG89_08270.
  L-1-Pyrroline-3-hydroxy-5-carboxylate => Hydroxyproline. Hydroxyproline + NADP+ <=> L-1-Pyrroline-3-hydroxy-5-carboxylate + NADPH + H+ (R03293, EC 1.5.1.2). Catalysed by pyrroline-5-carboxylate reductase: AXG89_08270.
  L-4-Hydroxyglutamate semialdehyde => L-erythro-4-Hydroxyglutamate. L-erythro-4-Hydroxyglutamate + NADH + H+ <=> L-4-Hydroxyglutamate semialdehyde + NAD+ + H2O (R05051, EC 1.2.1.88). Catalysed by RHH-type transcriptional regulator, proline utilization regulon repressor / proline dehydrogenase / delta 1-pyrroline-5-carboxylate dehydrogenase: putA.
  L-1-Pyrroline-3-hydroxy-5-carboxylate => L-erythro-4-Hydroxyglutamate. L-1-Pyrroline-3-hydroxy-5-carboxylate + NAD+ + 2 H2O <=> L-erythro-4-Hydroxyglutamate + NADH + H+ (R04444, EC 1.2.1.88). Catalysed by RHH-type transcriptional regulator, proline utilization regulon repressor / proline dehydrogenase / delta 1-pyrroline-5-carboxylate dehydrogenase: putA.
  L-1-Pyrroline-3-hydroxy-5-carboxylate => L-erythro-4-Hydroxyglutamate. L-1-Pyrroline-3-hydroxy-5-carboxylate + NADP+ + 2 H2O <=> L-erythro-4-Hydroxyglutamate + NADPH + H+ (R04445, EC 1.2.1.88). Catalysed by RHH-type transcriptional regulator, proline utilization regulon repressor / proline dehydrogenase / delta 1-pyrroline-5-carboxylate dehydrogenase: putA.
  L-Proline <=> D-Proline (R01255, EC 5.1.1.4). Catalysed by proline racemase: AXG89_39240.
  1-Pyrroline-2-carboxylate => L-Proline. L-Proline + NAD+ <=> 1-Pyrroline-2-carboxylate + NADH + H+ (R01246, EC 1.5.1.1). Catalysed by 1-piperideine-2-carboxylate/1-pyrroline-2-carboxylate reductase [NAD(P)H]: AXG89_39245.
  1-Pyrroline-2-carboxylate => L-Proline. L-Proline + NADP+ <=> 1-Pyrroline-2-carboxylate + NADPH + H+ (R01249, EC 1.5.1.1). Catalysed by 1-piperideine-2-carboxylate/1-pyrroline-2-carboxylate reductase [NAD(P)H]: AXG89_39245.
  Peptide => L-Proline. Peptide + H2O <=> L-Proline + Peptide (R00135, EC 3.4.11.5). Catalysed by proline iminopeptidase: AXG89_21740.

## Modules complete in this genome
  Proline biosynthesis, glutamate => proline (M00015)
  Arginine succinyltransferase pathway, arginine => glutamate (M00879)
  Proline degradation, proline => glutamate (M00970)
